Glycine, serine, alanine, and threonine metabolism in Staphylococcus aureus M1228
Subsystem of AGORA2 Staphylococcus aureus M1228, a genome-scale metabolic model of Staphylococcus aureus M1228, version 2.01. It holds 22 reactions and 23 genes.

reaction | equation | compartment | EC | gene rule | PMID
ASPKi: aspartate kinase, irreversible | L-aspartate + ATP → 4-Phospho-L-aspartate + ADP | cytosol | - | 1303785.3.1850.peg or 1303785.3.1935.peg | -
ASAD: aspartate-semialdehyde dehydrogenase | L-Aspartate 4-semialdehyde + NADP+ + phosphate ⇌ 4-Phospho-L-aspartate + H+ + NADPH | cytosol | 1.2.1.11 | 1303785.3.1936_2.peg | -
CHOLD: choline dehydrogenase | Choline + NAD+ → betaine aldehyde + H+ + NADH | cytosol | 1.1.1.-, 1.1.1.1 | I894_RS06805 | -
BETALDHx: betaine-aldehyde dehydrogenase | betaine aldehyde + H2O + NAD+ → glycine betaine + 2 H+ + NADH | cytosol | 1.2.1.8 | I894_RS06810 | -
BETALDHy: betaine-aldehyde dehydrogenase | betaine aldehyde + H2O + NADP+ → glycine betaine + 2 H+ + NADPH | cytosol | 1.2.1.8 | I894_RS06810 | -
GLYD: glycerate dehydrogenase | H+ + 3-hydroxypyruvate + NADH ⇌ D-glycerate + NAD+ | cytosol | 1.1.1.29 | I894_RS05240 or I894_RS11210 | -
GLYDy: Glycerate dehydrogenase (NADP) | H+ + 3-hydroxypyruvate + NADPH ⇌ D-glycerate + NADP+ | cytosol | 1.1.1.79, 1.1.1.81 | I894_RS05240 or I894_RS11210 | -
HSDx: homoserine dehydrogenase (NADH) | L-homoserine + NAD+ ⇌ L-Aspartate 4-semialdehyde + H+ + NADH | cytosol | 1.1.1.3 | 1303785.3.1851.peg | -
HSDy: homoserine dehydrogenase (NADPH) | L-homoserine + NADP+ ⇌ L-Aspartate 4-semialdehyde + H+ + NADPH | cytosol | 1.1.1.3 | 1303785.3.1851.peg | -
HSK: homoserine kinase | ATP + L-homoserine → ADP + H+ + O-phosphonato-L-homoserine(2-) | cytosol | 2.7.1.39 | 1303785.3.1853_6.peg | -
THRS: Threonine Synthase | H2O + O-phosphonato-L-homoserine(2-) → phosphate + L-threonine | cytosol | 4.2.3.1 | 1303785.3.1852.peg | -
THRAi: Threonine aldolase | L-threonine → Acetaldehyde + Glycine | cytosol | - | 1303785.3.1839.peg | -
GCCa: glycine-cleavage complex | Glycine + H+ + Lipoylprotein → S-Aminomethyldihydrolipoylprotein + CO2 | cytosol | 1.4.4.2 | I894_RS14635 or I894_RS14640 | -
GCCb: glycine cleavage complex | S-Aminomethyldihydrolipoylprotein + 5,6,7,8-Tetrahydrofolate → Dihydrolipolprotein + 5,10-Methylenetetrahydrofolate + Ammonium | cytosol | 2.1.2.10 | I894_RS11085 and I894_RS14645 | -
GCCc: glycine-cleavage complex | Dihydrolipolprotein + NAD+ → H+ + Lipoylprotein + NADH | cytosol | 1.8.1.4 | (unknown gene and I894_RS11085) or (I894_RS14635 and I894_RS14640 and I894_RS11085) | -
GHMT2r: Glycine Hydroxymethyltransferase, Reversible | L-serine + 5,6,7,8-Tetrahydrofolate ⇌ Glycine + H2O + 5,10-Methylenetetrahydrofolate | cytosol | 2.1.2.1 | 1303785.3.51.peg | -
GLYATi: glycine C-acetyltransferase irreversible | Acetyl-CoA + Glycine → L-2-amino-3-oxobutanoic acid + CoA | cytosol | - | 1303785.3.1154_4.peg | -
THRD: L-threonine dehydrogenase | NAD+ + L-threonine → L-2-amino-3-oxobutanoic acid + H+ + NADH | cytosol | 1.1.1.103 | 1303785.3.1157.peg | -
THRD_L: L-Threonine Deaminase | L-threonine → 2-Oxobutanoate + Ammonium | cytosol | 4.3.1.19 | 1303785.3.1978_2.peg or 1303785.3.2581_3.peg | -
PGCDr: 3-Phospho-D-glycerateNAD+ 2-oxidoreductase | 3-Phospho-D-glycerate + NAD+ ⇌ 3-phosphonatooxypyruvate(3-) + H+ + NADH | cytosol | 1.1.1.95 | 1303785.3.2314.peg | -
PSERT: Phosphoserine Transaminase | 3-phosphonatooxypyruvate(3-) + L-glutamate → 2-Oxoglutarate + O-Phospho-L-serine | cytosol | 2.6.1.52 | 1303785.3.2313_3.peg | -
PSP_L: Phosphoserine Phosphatase (L-Serine) | H2O + O-Phospho-L-serine → phosphate + L-serine | cytosol | 3.1.3.3 | 1303785.3.2315_4.peg | -